One subsystem of Path2Models BMID000000141898, a genome-scale metabolic model of Rickettsia slovaca str. D-CWPP: 2 reactions and 3 genes.
The model assigns no subsystems; reactions are grouped by the KEGG pathway of their KEGG reaction, so a group may be only a fragment of its pathway. Arrows are two-way because the pipeline did not curate directions.

reaction | equation | compartment | EC | gene rule | PMID
succinyl-CoA:acetoacetate CoA-transferase | acetoacetate + succinyl-CoA(5-) <=> acetoacetyl-CoA(4-) + succinate(2-) | intracellular | 2.8.3.5 | MC3_05045 or MC3_05050 | -
Acetyl-CoA:acetyl-CoA C-acetyltransferase | CoA + acetoacetyl-CoA(4-) <=> 2 acetyl-CoA(4-) | intracellular | 2.3.1.16, 2.3.1.9 | MC3_06360 | -

Genes: MC3_06360, MC3_05045, MC3_05050

Subsystem: Synthesis and degradation of ketone bodies